Lipopolysaccharide biosynthesis in Klebsiella pneumoniae UHKPC29
Subsystem of AGORA2 Klebsiella pneumoniae UHKPC29, a genome-scale metabolic model of Klebsiella pneumoniae UHKPC29, version 2.01. It holds 30 reactions and 31 genes.
Reactions are grouped by the subsystem they have in other AGORA2 strains.

1. 3-deoxy-D-manno-octulosonic-acid 8-phosphate synthease, reversible (KDOPSr), EC 2.5.1.55
   D-Arabinose 5-phosphate + Water + Phosphoenolpyruvate <=> 3-Deoxy-D-manno-octulosonate 8-phosphate + hydrogenphosphate  (cytoplasm)
   Genes: HK47_RS21200
   MetaNetX MNXR3176

2. 3-deoxy-manno-octulosonate-8-phosphatase (KDOPP), EC 3.1.3.45
   Water + 3-Deoxy-D-manno-octulosonate 8-phosphate => 3-Deoxy-D-manno-2-octulosonate + hydrogenphosphate  (cytoplasm)
   Genes: WP_002918405.1 or HK47_RS21580
   MetaNetX MNXR3175

3. 3-deoxy-manno-octulosonate cytidylyltransferase (KDOCT2), EC 2.7.7.38
   CTP + 3-Deoxy-D-manno-2-octulosonate => CMP-3-deoxy-D-manno-octulosonate + Diphosphate  (cytoplasm)
   Genes: WP_002898180.1 or HK47_RS04690 or WP_002889318.1 or HK47_RS08340
   MetaNetX MNXR69298

4. 3-deoxy-D-manno-octulosonic acid transferase (CDOSKT), EC 2.4.99.13
   CMP-3-deoxy-D-manno-octulosonate + KDO-lipid IV(A) <=> CMP + proton + KDO(2)-lipid IV(A)  (cytoplasm)
   MetaNetX MNXR3620

5. Endotoxin Synthesis (lauroyl transferase) (EDTXS1), EC 2.3.1.-
   Dodecanoyl-ACP (n-C12:0ACP) + KDO(2)-lipid IV(A) => acyl carrier protein + KDO(2)-lipid IV(A) with laurate  (cytoplasm)
   Genes: HK47_RS08955 or HK47_RS06360 or HK47_RS25575 or HK47_RS08475 or WP_002892400.1 or WP_004150825.1
   MetaNetX MNXR37169

6. Endotoxin Synthesis (myristoyl transferase) (EDTXS2), EC 2.3.1.-
   KDO(2)-lipid IV(A) with laurate + Myristoyl-ACP (n-C14:0ACP) => acyl carrier protein + KDO(2)-lipid (A)  (cytoplasm)
   Genes: WP_002911442.1
   MetaNetX MNXR26675

7. heptosyltransferase I (LPS core synthesis) (HEPT1), EC 2.4.1.-
   ADP-L-glycero-D-manno-heptose + KDO(2)-lipid (A) => ADP + proton + heptosyl-kdo2-lipidA  (cytoplasm)
   Genes: HK47_RS22315
   MetaNetX MNXR2941

8. heptosyltransferase II (LPS core synthesis) (HEPT2), EC 2.4.1.-
   ADP-L-glycero-D-manno-heptose + heptosyl-kdo2-lipidA => ADP + proton + heptosyl-heptosyl-kdo2-lipidA  (cytoplasm)
   Genes: HK47_RS22320
   MetaNetX MNXR2942

9. LPS heptose kinase I (LPS core synthesis) (HEPK1), EC 2.7.1.166
   ATP + heptosyl-heptosyl-kdo2-lipidA => ADP + proton + phospho-heptosyl-heptosyl-kdo2-lipidA  (cytoplasm)
   MetaNetX MNXR69227

10. heptosyltransferase III (LPS core synthesis) (HEPT3), EC 2.4.1.-
   ADP-L-glycero-D-manno-heptose + phospho-heptosyl-heptosyl-kdo2-lipidA => ADP + proton + heptosyl-phospho-heptosyl-heptosyl-kdo2-lipidA  (cytoplasm)
   Genes: HK47_RS22290
   MetaNetX MNXR83108

11. LPS heptose kinase II (LPS core synthesis) (HEPK2), EC 2.7.1.167
   ATP + heptosyl-phospho-heptosyl-heptosyl-kdo2-lipidA => ADP + proton + phospho-heptosyl-phospho-heptosyl-heptosyl-kdo2-lipidA  (cytoplasm)
   MetaNetX MNXR69228

12. 3-deoxy-D-manno-octulosonic acid transferase III (LPS core biosynthesis) (MOAT3C), EC 2.4.99.12
   CMP-3-deoxy-D-manno-octulosonate + phospho-heptosyl-phospho-heptosyl-heptosyl-kdo2-lipidA => CMP + proton + kdo-phospho-heptosyl-phospho-heptosyl-heptosyl-kdo2-lipidA  (cytoplasm)
   Genes: HK47_RS22310
   MetaNetX MNXR69478

13. rhamnosyltransferase I (LPS core biosynthesis) (RHAT1), EC 2.4.1.-
   dTDP-L-rhamnose + kdo-phospho-heptosyl-phospho-heptosyl-heptosyl-kdo2-lipidA => dTDP + proton + inner core oligosaccharide lipid A (E coli)  (cytoplasm)
   MetaNetX MNXR94267

14. glucosyltransferase I (LPS core synthesis) (GLCTR1), EC 2.4.1.-
   inner core oligosaccharide lipid A (E coli) + UDPglucose => glucosyl-inner core oligosaccharide lipid A + proton + UDP  (cytoplasm)
   Genes: HK47_RS22285
   MetaNetX MNXR94192

15. galactosyltransferase I (LPS core synthesis) (GALT1), EC 2.4.1.-
   glucosyl-inner core oligosaccharide lipid A + UDPglucose => galactosyl-glucosyl-inner core oligosaccharide lipid A + proton + UDP  (cytoplasm)
   MetaNetX MNXR69104

16. glucosyltransferase II (LPS core synthesis) (GLCTR2), EC 2.4.1.-
   galactosyl-glucosyl-inner core oligosaccharide lipid A + UDPglucose => glucosyl-galactosyl-glucosyl-inner core oligosaccharide lipid A + proton + UDP  (cytoplasm)
   MetaNetX MNXR69158

17. glucosyltransferase III (LPS core synthesis) (GLCTR3), EC 2.4.1.-
   glucosyl-galactosyl-glucosyl-inner core oligosaccharide lipid A + UDPglucose => glucosyl-glucosyl-galactosyl-glucosyl-inner core oligosaccharide lipid A + proton + UDP  (cytoplasm)
   MetaNetX MNXR69159

18. heptosyltransferase IV (LPS core synthesis) (HEPT4), EC 2.4.1.56
   ADP-L-glycero-D-manno-heptose + glucosyl-glucosyl-galactosyl-glucosyl-inner core oligosaccharide lipid A => ADP + core oligosaccharide lipid A + proton  (cytoplasm)
   MetaNetX MNXR83109

19. 3-deoxy-D-manno-octulosonic acid transferase (MOAT), EC 2.4.99.12
   CMP-3-deoxy-D-manno-octulosonate + 2,3,23-Tetrakis(beta-hydroxymyristoyl)-D-glucosaminyl-1,6-beta-D-glucosamine 1,4-bisphosphate => CMP + proton + KDO-lipid IV(A)  (cytoplasm)
   MetaNetX MNXR3619

20. sedoheptulose 7-phosphate isomerase (reversible) (S7PIr), EC 5.3.1.-
   Sedoheptulose 7-phosphate <=> D-Glycero-D-manno-heptose 7-phosphate  (cytoplasm)
   MetaNetX MNXR19002

21. D-glycero-D-manno-heptose 7-phosphate kinase (GMHEPK), EC 2.7.1.167, 2.7.7.70
   ATP + D-Glycero-D-manno-heptose 7-phosphate => ADP + D-Glycero-D-manno-heptose 1,7-bisphosphate + proton  (cytoplasm)
   MetaNetX MNXR58824

22. D-glycero-D-manno-heptose 1,7-bisphosphate phosphatase (GMHEPPA), EC 3.1.3.82, 3.1.3.83
   D-Glycero-D-manno-heptose 1,7-bisphosphate + Water => D-Glycero-D-manno-heptose 1-phosphate + hydrogenphosphate  (cytoplasm)
   Genes: HK47_RS20845 or WP_002911505.1
   MetaNetX MNXR2786

23. D-glycero-D-manno-hepose 1-phosphate adenyltransferase (GMHEPAT), EC 2.7.1.167, 2.7.7.70
   ATP + D-Glycero-D-manno-heptose 1-phosphate + proton => ADP-D-glycero-D-manno-heptose + Diphosphate  (cytoplasm)
   MetaNetX MNXR74523

24. ADP-D-glycero-D-manno-heptose epimerase (AGMHE), EC 5.1.3.20
   ADP-D-glycero-D-manno-heptose => ADP-L-glycero-D-manno-heptose  (cytoplasm)
   Genes: HK47_RS22325
   MetaNetX MNXR74422

25. dTDP-4-dehydrorhamnose reductase, reversible (TDPDRRr), EC 1.1.1.133
   dTDP-4-dehydro-6-deoxy-L-mannose(2-) + proton + Nicotinamide adenine dinucleotide phosphate - reduced <=> dTDP-L-rhamnose + Nicotinamide adenine dinucleotide phosphate  (cytoplasm)
   MetaNetX MNXR69950

26. UDP-3-O-acetylglucosamine deacetylase (UHGADA), EC 3.5.1.108
   Water + UDP-3-O-(3-hydroxytetradecanoyl)-N-acetylglucosamine => Acetate + UDP-3-O-(3-hydroxytetradecanoyl)-D-glucosamine  (cytoplasm)
   Genes: HK47_RS0126690 or WP_002888632.1
   MetaNetX MNXR56025

27. UDP-3-O-(3-hydroxymyristoyl)glucosamine acyltransferase (U23GAAT), EC 2.3.1.191
   (R)-3-Hydroxytetradecanoyl-[acyl-carrier protein] + UDP-3-O-(3-hydroxytetradecanoyl)-D-glucosamine => acyl carrier protein + proton + UDP-2,3-bis(3-hydroxytetradecanoyl)glucosamine  (cytoplasm)
   Genes: HK47_RS08360
   MetaNetX MNXR38093

28. Lipid A disaccaride synthase (LPADSS), EC 2.4.1.182
   2,3-Bis(3-hydroxytetradecanoyl)-beta-D-glucosaminyl 1-phosphate + UDP-2,3-bis(3-hydroxytetradecanoyl)glucosamine => proton + Lipid A Disaccharide + UDP  (cytoplasm)
   Genes: HK47_RS08375 or WP_002889374.1
   MetaNetX MNXR55674

29. Tetraacyldisaccharide 4kinase (TDSK), EC 2.7.1.130
   ATP + Lipid A Disaccharide => ADP + proton + 2,3,23-Tetrakis(beta-hydroxymyristoyl)-D-glucosaminyl-1,6-beta-D-glucosamine 1,4-bisphosphate  (cytoplasm)
   Genes: HK47_RS04705 or WP_002898174.1
   MetaNetX MNXR5010

30. UDP-sugar hydrolase (USHD), EC 3.6.1.45
   Water + UDP-2,3-bis(3-hydroxytetradecanoyl)glucosamine => 2 proton + 2,3-Bis(3-hydroxytetradecanoyl)-beta-D-glucosaminyl 1-phosphate + UMP  (cytoplasm)
   Genes: WP_004151320.1 or HK47_RS07890
   MetaNetX MNXR5314

Genes: HK47_RS22325, HK47_RS08955, HK47_RS06360, HK47_RS25575, HK47_RS08475, WP_002892400.1, WP_004150825.1, WP_002911442.1, HK47_RS22285, HK47_RS20845, WP_002911505.1, HK47_RS22315, HK47_RS22320, HK47_RS22290, WP_002898180.1, HK47_RS04690, WP_002889318.1, HK47_RS08340, WP_002918405.1, HK47_RS21580, HK47_RS21200, HK47_RS08375, WP_002889374.1, HK47_RS22310, HK47_RS04705, WP_002898174.1, HK47_RS08360, HK47_RS0126690, WP_002888632.1, WP_004151320.1, HK47_RS07890